Pathway: Starch and sucrose metabolism - Pseudomonas aeruginosa DK2
KEGG pathway pdk00500
Organism: Pseudomonas aeruginosa DK2 (Prokaryotes > Bacteria > other Gammaproteobacteria > Pseudomonas)
Derived from the reference map by orthology, which does not show that the pathway is active here.
Class: Metabolism > Carbohydrate metabolism

Trehalose biosynthesis, D-glucose-1P => trehalose (module M00565, partly present):
1) D-Glucose 1-phosphate => ADP-glucose. Reaction R00948. No gene is listed for this step.
2) ADP-glucose => Amylose. ADP-glucose + Amylose <=> ADP + Amylose (R02421, EC 2.4.1.21). Catalysed by starch synthase: glgA (PADK2_14840).
3) Amylose <=> Starch (R02110, EC 2.4.1.18). Catalysed by 1,4-alpha-glucan branching enzyme: PADK2_14900.
4) Starch => Maltodextrin. Starch + n H2O <=> (n+1) Maltodextrin (R11261, EC 3.2.1.68). Catalysed by isoamylase: PADK2_14865.
5) Maltodextrin <=> 1-alpha-D-[(1->4)-alpha-D-Glucosyl](n-1)-alpha-D-glucopyranoside (R01824, EC 5.4.99.15). Catalysed by (1->4)-alpha-D-glucan 1-alpha-D-glucosylmutase: PADK2_14855.
6) 1-alpha-D-[(1->4)-alpha-D-Glucosyl](n-1)-alpha-D-glucopyranoside => alpha,alpha-Trehalose. 1-alpha-D-[(1->4)-alpha-D-Glucosyl](n-1)-alpha-D-glucopyranoside + H2O <=> alpha,alpha-Trehalose + Maltodextrin (R11256, EC 3.2.1.141). Catalysed by maltooligosyltrehalose trehalohydrolase: PADK2_14845.

Glycogen degradation, glycogen => glucose-6P (module M00855, partly present):
1) Starch => D-Glucose 1-phosphate. Starch + Orthophosphate <=> Amylose + D-Glucose 1-phosphate (R02111, EC 2.4.1.1). Catalysed by glycogen phosphorylase: PADK2_14945; 4-alpha-glucanotransferase: PADK2_14850.
2) D-Glucose 1-phosphate <=> D-Glucose 6-phosphate (R08639, EC 5.4.2.2). Catalysed by phosphomannomutase / phosphoglucomutase: PADK2_28345.

Further reactions:
- D-Glucose 1-phosphate => UDP-glucose. UTP + D-Glucose 1-phosphate <=> Diphosphate + UDP-glucose (R00289, EC 2.7.7.9). Catalysed by UTP--glucose-1-phosphate uridylyltransferase: PADK2_15530.
- D-Glucose => D-Glucose 6-phosphate. ATP + D-Glucose <=> ADP + D-Glucose 6-phosphate (R00299, EC 2.7.1.2). Catalysed by glucokinase: glk (PADK2_08365).
- alpha,alpha-Trehalose => D-Glucose. alpha,alpha-Trehalose + H2O <=> 2 D-Glucose (R00010, EC 3.2.1.28). Catalysed by alpha,alpha-trehalase: treA (PADK2_13190).
- D-Glucose 6-phosphate <=> D-Fructose 6-phosphate (R00771, EC 5.3.1.9). Catalysed by glucose-6-phosphate isomerase: pgi (PADK2_25130).
- alpha-Maltose 1-phosphate => Amylose. alpha-Maltose 1-phosphate + Amylose(n) <=> Orthophosphate + Amylose(n+2) (R09994, EC 2.4.99.16). Catalysed by starch synthase (maltosyl-transferring): PADK2_14910.
- Cellobiose => D-Glucose. Cellobiose + H2O <=> 2 D-Glucose (R00306, EC 3.2.1.21). Catalysed by beta-glucosidase: PADK2_17065.
- Cellodextrin => Cellobiose + D-Glucose. Cellodextrin + (n-2) H2O <=> (n-2) D-Glucose + Cellobiose (R02887, EC 3.2.1.21). Catalysed by beta-glucosidase: PADK2_17065.
- Starch <=> Dextrin + Maltose (R02112, EC 3.2.1.1). Catalysed by maltose alpha-D-glucosyltransferase / alpha-amylase: PADK2_14905.
- Maltose <=> alpha,alpha-Trehalose (R01557, EC 5.4.99.16). Catalysed by maltose alpha-D-glucosyltransferase / alpha-amylase: PADK2_14905.
- Maltose => D-Glucose + Amylose. Amylose + n D-Glucose <=> n Maltose (R05196, EC 2.4.1.25). Catalysed by 4-alpha-glucanotransferase: PADK2_14850.
- Maltodextrin => Maltose. Maltodextrin + H2O <=> Maltose (R11262, EC 3.2.1.1). Catalysed by maltose alpha-D-glucosyltransferase / alpha-amylase: PADK2_14905.
- D-Fructose => D-Fructose 6-phosphate. ATP + D-Fructose <=> ADP + D-Fructose 6-phosphate (R00760, EC 2.7.1.4). Catalysed by fructokinase: PADK2_13550.
- beta-D-Glucoside => D-Glucose. beta-D-Glucoside + H2O <=> D-Glucose + ROH (R03527, EC 3.2.1.21). Catalysed by beta-glucosidase: PADK2_17065.
